Transport, extracellular in Lactiplantibacillus plantarum WCFS1
Subsystem of Published model iBT721_fixed, a genome-scale metabolic model of Lactiplantibacillus plantarum WCFS1. It holds 46 reactions and 12 genes.
The model file names no subsystems; reactions are grouped by the subsystem or pathway that their identifiers have in BiGG, VMH, KEGG or MetaCyc, so a group may be only a fragment of its pathway.

1. 4-aminobutyrate reversible transport in via proton symport
   4-Aminobutanoate [extracellular space] + H+ [extracellular space] <=> 4-Aminobutanoate [cytosol] + H+ [cytosol]

2. acetaldehyde reversible transport
   Acetaldehyde [extracellular space] <=> Acetaldehyde [cytosol]

3. acetate reversible transport via proton symport
   Acetate [extracellular space] + H+ [extracellular space] <=> Acetate [cytosol] + H+ [cytosol]

4. adenine transport via proton symport reversible
   Adenine [extracellular space] + H+ [extracellular space] <=> Adenine [cytosol] + H+ [cytosol]
   Genes: lp_3374

5. L alanine transport in via proton symport
   L-Alanine [extracellular space] + H+ [extracellular space] => L-Alanine [cytosol] + H+ [cytosol]

6. L-alanine reversible transport via proton symport
   L-Alanine [extracellular space] + H+ [extracellular space] <=> L-Alanine [cytosol] + H+ [cytosol]

7. L arabinoase extracellular transport
   L-Arabinose [extracellular space] <=> L-Arabinose [cytosol]
   Genes: lp_3557

8. L-arganine reversible transport via proton symport
   L-Arginine [extracellular space] + H+ [extracellular space] <=> L-Arginine [cytosol] + H+ [cytosol]

9. L aspartate transport in via proton symport
   L-Aspartate [extracellular space] + H+ [extracellular space] => L-Aspartate [cytosol] + H+ [cytosol]

10. L aspartate transport in via proton symport
   L-Aspartate [extracellular space] + H+ [extracellular space] <=> L-Aspartate [cytosol] + H+ [cytosol]

11. R R butanediol transport inout via diffusion reversible
   R R 2 3 Butanediol [cytosol] <=> R R 2 3 Butanediol [extracellular space]

12. Biotin uptake
   Biotin [extracellular space] + H+ [extracellular space] => Biotin [cytosol] + H+ [cytosol]

13. choline transport via proton symport, reversible
   Choline [extracellular space] + H+ [extracellular space] <=> Choline [cytosol] + H+ [cytosol]
   Genes: lp_3324

14. citrate reversible transport via symport
   Citrate [extracellular space] + H+ [extracellular space] <=> Citrate [cytosol] + H+ [cytosol]
   Genes: lp_0594

15. CO2 transport out via diffusion
   CO2 [extracellular space] <=> CO2 [cytosol]

16. cytosine transport inout via proton symporter
   Cytosine [extracellular space] + H+ [extracellular space] <=> Cytosine [cytosol] + H+ [cytosol]
   Genes: lp_3374

17. D lactate transport via proton symport
   H+ [extracellular space] + D-Lactate [extracellular space] <=> H+ [cytosol] + D-Lactate [cytosol]
   Genes: lp_1814

18. ethanol reversible transport
   Ethanol [extracellular space] <=> Ethanol [cytosol]

19. L fucose transport via proton symport
   L-Fucose [extracellular space] + H+ [extracellular space] <=> L-Fucose [cytosol] + H+ [cytosol]
   Genes: lp_0498

20. L glutamate transport in via proton symport
   L-Glutamate [extracellular space] + H+ [extracellular space] => L-Glutamate [cytosol] + H+ [cytosol]
   Genes: lp_2818

21. glycolate transport via proton symport reversible
   Glycolate [extracellular space] + H+ [extracellular space] <=> Glycolate [cytosol] + H+ [cytosol]

22. glycerol transport via channel
   Glycerol [cytosol] <=> Glycerol [extracellular space]

23. glycine transport in via proton symport
   Glycine [extracellular space] + H+ [extracellular space] => Glycine [cytosol] + H+ [cytosol]

24. glycine reversible transport via proton symport
   Glycine [extracellular space] + H+ [extracellular space] <=> Glycine [cytosol] + H+ [cytosol]

25. guanine transport in via proton symport
   Guanine [extracellular space] + H+ [extracellular space] => Guanine [cytosol] + H+ [cytosol]
   Genes: lp_3374 or lp_0848

26. H2O transport via diffusion
   H2O [extracellular space] <=> H2O [cytosol]

27. L histidine transport in via proton symport
   H+ [extracellular space] + L-Histidine [extracellular space] => H+ [cytosol] + L-Histidine [cytosol]

28. hypoxanthine transport in via proton symport
   H+ [extracellular space] + Hypoxanthine [extracellular space] => H+ [cytosol] + Hypoxanthine [cytosol]
   Genes: lp_0848

29. indolelactate diffusion
   Indolelactate [cytosol] => Indolelactate [extracellular space]

30. Lactose transport via proton symport
   H+ [extracellular space] + Lactose [extracellular space] <=> H+ [cytosol] + Lactose [cytosol]

31. L-lysine reversible transport via proton symport
   H+ [extracellular space] + L-Lysine [extracellular space] <=> H+ [cytosol] + L-Lysine [cytosol]
   Genes: lp_1008

32. L-lactate reversible transport via proton symport
   H+ [extracellular space] + L-Lactate [extracellular space] <=> H+ [cytosol] + L-Lactate [cytosol]
   Genes: lp_1814

33. maltose transport in via proton symport
   H+ [extracellular space] + Maltose [extracellular space] => H+ [cytosol] + Maltose [cytosol]
   Genes: lp_1729

34. melibiose transport in via symport
   H+ [extracellular space] + Melibiose [extracellular space] => H+ [cytosol] + Melibiose [cytosol]
   Genes: lp_3486

35. L-methionine reversible transport via proton symport
   H+ [extracellular space] + L-Methionine [extracellular space] <=> H+ [cytosol] + L-Methionine [cytosol]

36. mannitol transport in via proton symport
   H+ [extracellular space] + D-Mannitol [extracellular space] <=> H+ [cytosol] + D-Mannitol [cytosol]

37. Nicotinic acid uptake
   Nicotinate [extracellular space] => Nicotinate [cytosol]

38. O2 transport in via diffusion
   O2 [extracellular space] <=> O2 [cytosol]

39. phenylacetaldehyde transport
   Phenylacetaldehyde [cytosol] <=> Phenylacetaldehyde [extracellular space]

40. Pantothenate reversible transport via proton symport
   H+ [extracellular space] + (R)-Pantothenate [extracellular space] <=> H+ [cytosol] + (R)-Pantothenate [cytosol]

41. L proline transport in via proton symport
   H+ [extracellular space] + L-Proline [extracellular space] => H+ [cytosol] + L-Proline [cytosol]

42. L-proline reversible transport via proton symport
   H+ [extracellular space] + L-Proline [extracellular space] <=> H+ [cytosol] + L-Proline [cytosol]

43. pyruvate reversible transport via proton symport
   H+ [extracellular space] + pyruvate [extracellular space] <=> H+ [cytosol] + pyruvate [cytosol]

44. ribose transport in via proton symporter
   H+ [extracellular space] + D-Ribose [extracellular space] => H+ [cytosol] + D-Ribose [cytosol]
   Genes: lp_3658

45. D sorbitol transport in via proton symport
   H+ [extracellular space] + D-Sorbitol [extracellular space] <=> H+ [cytosol] + D-Sorbitol [cytosol]

46. succinate transport via proton symport
   H+ [extracellular space] + Succinate [extracellular space] <=> H+ [cytosol] + Succinate [cytosol]

Genes: lp_3374, lp_3557, lp_3324, lp_0594, lp_1814, lp_0498, lp_2818, lp_0848, lp_1008, lp_1729, lp_3486, lp_3658